Threonine degradation in Escherichia coli str. K-12 substr. W3110
Subsystem of Escherichia coli W3110 SEED model (ModelSEED/ProjectNotebooks), a genome-scale metabolic model of Escherichia coli str. K-12 substr. W3110. It holds 4 reactions and 4 genes.

1. L-Threonine acetaldehyde-lyase, EC 4.1.2.5
   L-Threonine <=> Glycine + Acetaldehyde  (cytosol)
   Genes: peg.837

2. Succinyl-CoA:glycine C-succinyl-transferase(decarboxylating), EC 2.3.1.29
   Acetyl-CoA + Glycine <=> CoA + L-2-Amino-acetoacetate  (cytosol)
   Genes: peg.3510

3. L-Threonine:NAD+ oxidoreductase, EC 1.1.1.103
   NAD + L-Threonine <=> NADH + H+ + L-2-Amino-acetoacetate  (cytosol)
   Genes: peg.3511

4. Aminoacetone:oxygen oxidoreductase(deaminating)(flavin-containing), EC 1.4.3.4
   H2O + O2 + Aminoacetone => NH3 + H2O2 + 2-Oxopropanal  (cytosol)
   Genes: peg.1349

Genes: peg.837, peg.1349, peg.3510, peg.3511